Beta-alanine metabolism in Blautia nov ERR2221404
Subsystem of AGORA2 Blautia nov ERR2221404, a genome-scale metabolic model of Blautia nov ERR2221404, version 2.01. It holds 3 reactions and 1 gene.

1. Aminobutyraldehyde Dehydrogenase, EC 1.2.1.-, 1.2.1.19, 1.2.1.3
   4-Aminobutanal + H2O + NAD+ → 4-Aminobutanoate + 2 H+ + NADH  (cytosol)
   Genes: ERR2221404.contigs.RAST.CDS.2054

2. 4-Aminobutyraldehyde:nad[c]+ oxidoreductase, EC 1.2.1.3
   4-Aminobutanal + H2O + NADP+ ⇌ 4-Aminobutanoate + 2 H+ + NADPH  (cytosol)
   Genes: ERR2221404.contigs.RAST.CDS.2054

3. Beta-Aminopropion Aldehyde:NAD+ Oxidoreductase
   beta-Aminopropion aldehyde + H2O + NAD+ → beta-alanine + 2 H+ + NADH  (cytosol)
   Genes: ERR2221404.contigs.RAST.CDS.2054